One subsystem of EMBL GEMs Scardovia inopinata JCM 12537, a genome-scale metabolic model of Scardovia inopinata JCM 12537: 31 reactions and 12 genes.
The model file names no subsystems; reactions are grouped by the subsystem or pathway that their identifiers have in BiGG, VMH, KEGG or MetaCyc, so a group may be only a fragment of its pathway.

reaction | equation | compartment | EC | gene rule | PMID
Acetaldehyde reversible transport | Acetaldehyde [extracellular space] <-> Acetaldehyde [cytosol] | several | - | none (spontaneous) | -
L alanine reversible transport via proton symport | L-Alanine [extracellular space] + H+ [extracellular space] <-> L-Alanine [cytosol] + H+ [cytosol] | several | - | WP_006292497.1 | -
Benzoate transport (diffusion) | Benzoate [extracellular space] <-> Benzoate [cytosol] | several | - | none (spontaneous) | -
Choline transport via proton symport | Choline [extracellular space] + H+ [extracellular space] <-> Choline [cytosol] + H+ [cytosol] | several | - | - | -
CO2 transporter via diffusion | CO2 [extracellular space] <-> CO2 [cytosol] | several | - | none (spontaneous) | -
Cytidine transport in via sodium symport | Cytidine [extracellular space] + Sodium [extracellular space] -> Cytidine [cytosol] + Sodium [cytosol] | several | - | WP_040590492.1 | -
Deoxyadenosine transport in via proton symport | Deoxyadenosine [extracellular space] + H+ [extracellular space] -> Deoxyadenosine [cytosol] + H+ [cytosol] | several | - | WP_040590388.1 | -
Deoxyribose transport via ABC system | ATP [cytosol] + H2O [cytosol] + Deoxyribose [extracellular space] -> ADP [cytosol] + H+ [cytosol] + Phosphate [cytosol] + Deoxyribose [cytosol] | several | - | WP_006293700.1 and WP_006293701.1 and WP_040591318.1 and WP_081442850.1 | -
Glyceraldehyde facilitated diffusion | D-Glyceraldehyde [extracellular space] <-> D-Glyceraldehyde [cytosol] | several | - | - | -
Glycolate transport via proton symport, reversible | Glycolate [extracellular space] + H+ [extracellular space] <-> Glycolate [cytosol] + H+ [cytosol] | several | - | - | -
Glycerol transport via channel | Glycerol [cytosol] <-> Glycerol [extracellular space] | several | - | WP_040591255.1 | -
Glycine reversible transport via proton symport | Glycine [extracellular space] + H+ [extracellular space] <-> Glycine [cytosol] + H+ [cytosol] | several | - | WP_006292497.1 | -
Guanosine transport in via proton symport | Guanosine [extracellular space] + H+ [extracellular space] -> Guanosine [cytosol] + H+ [cytosol] | several | - | WP_040590388.1 | -
Guanine reversible transport via proton symport | Guanine [extracellular space] + H+ [extracellular space] -> Guanine [cytosol] + H+ [cytosol] | several | - | WP_006293671.1 | -
H2O transport via diffusion | H2O [extracellular space] <-> H2O [cytosol] | several | - | WP_081442812.1 (can also be spontaneous) | -
H2St | Hydrogen sulfide [extracellular space] <-> Hydrogen sulfide [cytosol] | several | - | none (spontaneous) | -
Hypoxanthine reversible transport via proton symport | H+ [extracellular space] + Hypoxanthine [extracellular space] -> H+ [cytosol] + Hypoxanthine [cytosol] | several | - | WP_006293671.1 | -
Potassium reversible transport  via proton symport | H+ [extracellular space] + Potassium [extracellular space] -> H+ [cytosol] + Potassium [cytosol] | several | - | WP_081442780.1 | -
Lactose transport via proton symport | H+ [extracellular space] + Lactose [extracellular space] <-> H+ [cytosol] + Lactose [cytosol] | several | - | - | -
Sodium proton antiporter  HNA is 11 | Sodium [cytosol] + H+ [extracellular space] -> H+ [cytosol] + Sodium [extracellular space] | several | - | WP_006293099.1 | -
Sodium proton antiporter (H:NA is 1.5) | 2 Sodium [cytosol] + 3 H+ [extracellular space] -> 3 H+ [cytosol] + 2 Sodium [extracellular space] | several | - | WP_006293099.1 | -
Nicotinamide acid uptake | Nicotinamide [extracellular space] -> Nicotinamide [cytosol] | several | - | - | -
Ammonia reversible transport | Ammonium [extracellular space] <-> Ammonium [cytosol] | several | - | none (spontaneous) | -
O2 transport  diffusion | O2 [extracellular space] <-> O2 [cytosol] | several | - | none (spontaneous) | -
Pantothenate sodium symporter | Sodium [extracellular space] + (R)-Pantothenate [extracellular space] <-> Sodium [cytosol] + (R)-Pantothenate [cytosol] | several | - | - | -
SO4t4 2 | 2 Sodium [extracellular space] + Sulfate [extracellular space] -> 2 Sodium [cytosol] + Sulfate [cytosol] | several | - | - | -
Succinate transport out via proton antiport | Succinate [cytosol] + H+ [extracellular space] -> H+ [cytosol] + Succinate [extracellular space] | several | - | - | -
Thymidine transport in via sodium symport | Sodium [extracellular space] + Thymidine [extracellular space] -> Sodium [cytosol] + Thymidine [cytosol] | several | - | WP_040590492.1 | -
Thiamine transport in via proton symport | H+ [extracellular space] + Thiamin [extracellular space] -> H+ [cytosol] + Thiamin [cytosol] | several | - | - | -
Uridine transport in via sodium symport | Sodium [extracellular space] + Uridine [extracellular space] -> Sodium [cytosol] + Uridine [cytosol] | several | - | WP_040590492.1 | -
Xanthosine transport in via proton symport | H+ [extracellular space] + Xanthosine [extracellular space] <-> H+ [cytosol] + Xanthosine [cytosol] | several | - | WP_040590388.1 | -

Genes: WP_006292497.1, WP_040590492.1, WP_040590388.1, WP_006293700.1, WP_006293701.1, WP_040591318.1, WP_081442850.1, WP_040591255.1, WP_006293671.1, WP_081442812.1, WP_081442780.1, WP_006293099.1

Subsystem: Transport, extracellular